717960.3 (emmamglass/Bacterial_Pathogens_GENRE_Database): genome-scale metabolic model of Faecalitalea cylindroides T2-87
File 717960.3.sbml in the GitHub repository emmamglass/Bacterial_Pathogens_GENRE_Database.

The model has 938 reactions, 1055 metabolites and 659 genes. Metabolites by compartment: cytosol 1010, extracellular 45.
The model file names no subsystems; reactions are grouped by the subsystem or pathway that their identifiers have in BiGG, VMH, KEGG or MetaCyc, so a group may be only a fragment of its pathway.

Subsystems (reactions, genes):
- Reactions with no subsystem: 125, 110
- Purine metabolism: 66, 75
- Pyrimidine metabolism: 61, 59
- Exchange and demand reactions: 46, 0
- Transport: 44, 0
- Fatty acid biosynthesis: 35, 13
- Glycolysis / Gluconeogenesis: 21, 32
- Metabolism of xenobiotics by cytochrome P450: 21, 3
- Cysteine and methionine metabolism: 19, 27
- Aminoacyl-tRNA biosynthesis: 18, 29
- Valine, leucine and isoleucine degradation: 17, 8
- Pentose phosphate pathway: 17, 26
- Valine, leucine and isoleucine biosynthesis: 16, 8
- Glycine, serine and threonine metabolism: 15, 15
- Alanine, aspartate and glutamate metabolism: 14, 25
- Nicotinate and nicotinamide metabolism: 14, 13
- Arginine and proline metabolism: 13, 14
- Riboflavin metabolism: 12, 30
- Phenylalanine, tyrosine and tryptophan biosynthesis: 12, 16
- Porphyrin and chlorophyll metabolism: 12, 10
- Histidine metabolism: 11, 13
- Biosynthesis of unsaturated fatty acids: 11, 5
- Pantothenate and CoA biosynthesis: 11, 10
- Glycerophospholipid metabolism: 10, 8
- Amino sugar and nucleotide sugar metabolism: 10, 14
- Galactose metabolism: 10, 13
- One carbon pool by folate: 10, 8
- Fructose and mannose metabolism: 10, 27
- Peptidoglycan biosynthesis: 10, 16
- Fatty acid elongation: 10, 4
- Terpenoid backbone biosynthesis: 10, 9
- Starch and sucrose metabolism: 9, 13
- Phenylalanine metabolism: 8, 13
- Glycerolipid metabolism: 8, 13
- Selenocompound metabolism: 8, 17
- Fatty Acid Degradation: 8, 9
- Lipopolysaccharide biosynthesis: 7, 5
- Ubiquinone and other terpenoid-quinone biosynthesis: 7, 7
- Methane metabolism: 7, 8
- Drug metabolism - other enzymes: 7, 6
- Chlorocyclohexane and chlorobenzene degradation: 6, 3
- Glucosinolate biosynthesis: 6, 1
- Folate biosynthesis: 5, 5
- Streptomycin biosynthesis: 5, 6
- beta-Alanine metabolism: 5, 5
- Pyruvate metabolism: 5, 11
- Propanoate metabolism: 5, 9
- Citrate cycle (TCA cycle): 5, 5
- Limonene and pinene degradation: 5, 2
- Tryptophan metabolism: 4, 4
- Lysine biosynthesis: 4, 7
- Chloroalkane and chloroalkene degradation: 4, 5
- Vitamin B6 metabolism: 4, 3
- Primary bile acid biosynthesis: 4, 1
- Drug metabolism - cytochrome P450: 4, 2
- Nitrogen metabolism: 3, 8
- Thiamine metabolism: 3, 3
- Aminobenzoate degradation: 3, 3
- Pentose and glucuronate interconversions: 3, 3
- fatty acid beta-oxidation II (peroxisome): 3, 3
- Tyrosine metabolism: 3, 3
- Glutathione metabolism: 3, 3
- D-Glutamine and D-glutamate metabolism: 3, 5
- Inositol phosphate metabolism: 3, 1
- Butirosin and neomycin biosynthesis: 2, 4
- Carbon fixation in photosynthetic organisms: 2, 4
- Benzoate degradation: 2, 9
- Styrene degradation: 2, 3
- Glyoxylate and dicarboxylate metabolism: 2, 5
- Sulfur metabolism: 2, 4
- Biotin metabolism: 2, 3
- Caprolactam degradation: 2, 2
- Naphthalene degradation: 2, 2
- Taurine and hypotaurine metabolism: 2, 2
- Biosynthesis of type II polyketide products: 2, 1
- Fluorobenzoate degradation: 2, 1
- Toluene degradation: 2, 1
- Ether lipid metabolism: 1, 1
- Biosynthesis of ansamycins: 1, 3
- Phenylpropanoid biosynthesis: 1, 1
- Sphingolipid metabolism: 1, 1
- Steroid hormone biosynthesis: 1, 1
- unsaturated, even numbered fatty acid beta-oxidation: 1, 1
- Penicillin and cephalosporin biosynthesis: 1, 1
- glycerol degradation V: 1, 1
- Insect hormone biosynthesis: 1, 1
- Ascorbate and aldarate metabolism: 1, 1
- Retinol metabolism: 1, 1
- D-Alanine metabolism: 1, 1
- superpathway of seleno-compound metabolism: 1, 1
- molybdenum cofactor biosynthesis: 1, 2
- Nitrotoluene degradation: 1, 1
- enterobacterial common antigen biosynthesis: 1, 1
- Zeatin biosynthesis: 1, 1
- Phosphonate and phosphinate metabolism: 1, 1
- lovastatin biosynthesis: 1, 0
- L-methionine degradation II: 1, 0
- urate conversion to allantoin II: 1, 0
- superpathway of coenzyme A biosynthesis III (mammals): 1, 0
- superpathway of histidine, purine, and pyrimidine biosynthesis: 1, 0
- UDP-N-acetyl-D-galactosamine biosynthesis II: 1, 0
- Steroid biosynthesis: 1, 0
- heptadecane biosynthesis: 1, 0
- superpathway of chorismate metabolism: 1, 0
- mixed acid fermentation: 1, 0
- pyruvate to cytochrome bo oxidase electron transfer: 1, 0
- L-proline biosynthesis II (from arginine): 1, 0
- L-arginine degradation VII (arginase 3 pathway): 1, 0
- superpathway of L-arginine, putrescine, and 4-aminobutanoate degradation: 1, 0
- archaetidylserine and archaetidylethanolamine biosynthesis: 1, 0
- nitrogen fixation I (ferredoxin): 1, 0

Biomass reaction Biomass Reaction: 0.4 Protein biosynthesis + 0.15 RNA transcription + 0.05 DNA replication + 0.05 Lipid + 0.2 Cofactor Pool + 20 H2O + 20 ATP => Biomass + 20 ADP + 20 Phosphate